Acarbose and validamycin biosynthesis - Clostridium perfringens 13
KEGG pathway cpe00525
Organism: Clostridium perfringens 13 (Prokaryotes > Bacteria > Clostridia > Clostridium)
Derived from the reference map by orthology, which does not show that the pathway is active here.
Class: Metabolism > Biosynthesis of other secondary metabolites

Reactions:
* D-Glucose 1-phosphate => dTDP-glucose. dTTP + D-Glucose 1-phosphate <=> Diphosphate + dTDP-glucose (R02328, EC 2.7.7.24). Catalysed by glucose-1-phosphate thymidylyltransferase: CPE0616.
* dTDP-glucose => dTDP-4-oxo-6-deoxy-D-glucose. dTDP-glucose <=> dTDP-4-oxo-6-deoxy-D-glucose + H2O (R06513, EC 4.2.1.46). Catalysed by dTDP-glucose 4,6-dehydratase: CPE0619.

Compounds on the reference map, across all species:
D-Glucose 1-phosphate; dTDP-glucose; dTDP-4-amino-4,6-dideoxy-D-glucose; Acarbose; dTDP-4-oxo-6-deoxy-D-glucose; Validamycin A; 2-epi-5-epi-Valiolone; 2-epi-5-epi-Valiolone 7-phosphate; 5-epi-Valiolone 7-phosphate; 5-epi-Valiolone; 2-Keto-5-epi-valiolone; Valienone; Valienone 7-phosphate; Salbostatin; Cetoniacytone A; Validoxylamine A; alpha-D-Sedoheptulopyranose 7-phosphate; Acarbose 7IV-phosphate; 5-epi-Valiolol 7-phosphate; 1-epi-Valienol 7-phosphate; 1,7-Diphospho-1-epi-valienol; NDP-1-epi-valienol 7-phosphate; dTDP-acarviose-7-phosphate; 1-epi-Valienol 1-phosphate; NDP-1-epi-valienol; Salbostatin 6'-phosphate; Validamine 7-phosphate; Validone 7-phosphate; Validoxylamine A 7'-phosphate; 2-Amino-5-epi-valiolone; 2-Aminovalienone; Cetoniacytone B; Validamycin B; Valienol 1-phosphate; GDP-valienol; Valienol 7-phosphate

Related pathways:
* Pentose phosphate pathway; Amino sugar and nucleotide sugar metabolism
